Propanoate metabolism in Chlorobium phaeobacteroides (strain BS1)
Subsystem of Path2Models BMID000000141762, a genome-scale metabolic model of Chlorobium phaeobacteroides (strain BS1). It holds 8 reactions and 12 genes.
The model assigns no subsystems; reactions are grouped by the KEGG pathway of their KEGG reaction, so a group may be only a fragment of its pathway. Arrows are two-way because the pipeline did not curate directions.

reaction | equation | compartment | EC | gene rule | PMID
MNXR358_i: Acetyl-CoA:carbon-dioxide ligase (ADP-forming) | H(+) + malonyl-CoA(5-) + ADP + phosphate ⇌ acetyl-CoA(4-) + ATP + bicarbonate | intracellular | 6.4.1.2 | Cphamn1_0321 or Cphamn1_0322 or Cphamn1_0325 or Cphamn1_2039 | -
MNXR3548_i: (2S,3R)-3-Hydroxybutane-1,2,3-tricarboxylate hydro-lyase | (2S,3R)-3-hydroxybutane-1,2,3-tricarboxylate ⇌ (Z)-but-2-ene-1,2,3-tricarboxylate + H2O | intracellular | 4.2.1.99 | Cphamn1_1817 or MetaCyc_GHME_1866_MONOMER | -
MNXR5630_i: Propionyladenylate:CoA propionyltransferase | H(+) + AMP + propionyl-CoA(4-) ⇌ CoA + propanoyl-AMP(1-) | intracellular | 6.2.1.1, 6.2.1.17 | Cphamn1_1176 or Cphamn1_0550 | -
MNXR5887_i: ATP:propanoate adenylyltransferase | H(+) + ATP + propionate ⇌ diphosphate(3-) + propanoyl-AMP(1-) | intracellular | 2.8.3.1, 6.2.1.1, 6.2.1.17 | Cphamn1_1176 or Cphamn1_0550 | -
MNXR4958_i: Succinate:CoA ligase (ADP-forming) | ADP + phosphate + succinyl-CoA(5-) ⇌ CoA + succinate(2-) + ATP | intracellular | 6.2.1.4, 6.2.1.5 | Cphamn1_0437 or Cphamn1_0667 | -
MNXR55927_i: Succinate:CoA ligase (GDP-forming) | H(+) + CoA + succinate(2-) + GTP ⇌ GDP(2-) + phosphate + succinyl-CoA(5-) | intracellular | 6.2.1.4 | Cphamn1_0437 or Cphamn1_0667 | -
MNXR3604_i: (R)-Methylmalonyl-CoA CoA-carbonylmutase | succinyl-CoA(5-) ⇌ (R)-methylmalonyl-CoA(5-) | intracellular | 5.4.99.2 | Cphamn1_1173 | -
MNXR3601_i: Methylmalonyl-CoA epimerase | (R)-methylmalonyl-CoA(5-) ⇌ (S)-methylmalonyl-CoA(5-) | intracellular | 5.1.99.1 | Cphamn1_1175 | -

Genes: Cphamn1_0437, Cphamn1_0667, Cphamn1_1173, Cphamn1_1175, Cphamn1_0321, Cphamn1_0322, Cphamn1_0325, Cphamn1_2039, Cphamn1_1817, MetaCyc_GHME_1866_MONOMER, Cphamn1_1176, Cphamn1_0550